PlantCoreMetabolism v1.3.0 (ljs1002/Cannell-et-al-Marchantia-carbon-conversion-efficiency): beta
Organism: an organism or community that the file does not name
4 reactions.

1. PROPCOASYN-RXN:NIL (PROPCOASYN_RXN_x), EC 1.3.99.3
   NAD + PROPIONYL-COA -> ACRYLYL-COA + NADH + H+  (peroxisome)

2. RXN-6383:NIL (RXN_6383_x), EC 4.2.1.17
   3-HYDROXY-PROPIONYL-COA <-> ACRYLYL-COA + H2O + 4 H+  (peroxisome)

3. RXN-6384:NIL (RXN_6384_x), EC 3.1.2.4
   3-HYDROXY-PROPIONYL-COA + H2O -> 5 H+ + CO-A + 3-HYDROXY-PROPIONATE  (peroxisome)

4. 3-HYDROXYPROPIONATE-DEHYDROGENASE-RXN:NIL (3_HYDROXYPROPIONATE_DEHYDROGENASE_RXN_m), EC 1.1.1.59
   3-HYDROXY-PROPIONATE + NAD -> MALONATE-S-ALD + H+ + NADH  (mitochondrion)